Citric acid cycle in Clostridium hathewayi WAL 18680
Subsystem of AGORA2 Clostridium hathewayi WAL 18680, a genome-scale metabolic model of Clostridium hathewayi WAL 18680, version 2.01. It holds 14 reactions and 23 genes.

- Citrate ⇌ cis-Aconitate + H2O in the cytosol. aconitase (half-reaction A, Citrate hydro-lyase) (EC 4.2.1.3), no gene assigned.
- cis-Aconitate + H2O ⇌ Isocitrate in the cytosol. aconitase (half-reaction B, Isocitrate hydro-lyase) (EC 4.2.1.3), no gene assigned.
- Isocitrate + NAD+ ⇌ 2-Oxoglutarate + CO2 + NADH in the cytosol. isocitrate dehydrogenase NAD (EC 1.1.1.41), no gene assigned.
- Isocitrate + NADP+ ⇌ 2-Oxoglutarate + CO2 + NADPH in the cytosol. isocitrate dehydrogenase (NADP) (EC 1.1.1.42), no gene assigned.
- Citrate + CoA + H+ ⇌ Acetyl-CoA + H2O + Oxaloacetate in the cytosol. Oxaloacetate synthase, reversible (EC 2.3.3.1, 2.3.3.3, 4.1.3.7), encoded by (HMPREF9473_RS14015 or HMPREF9473_RS04895) or (HMPREF9473_RS03385 or WP_006778660.1).
- L-malate + NAD+ ⇌ H+ + NADH + Oxaloacetate in the cytosol. Malate Dehydrogenase (EC 1.1.1.299, 1.1.1.37), encoded by (WP_006779624.1 or WP_006781343.1 or WP_006782704.1) or (WP_006781343.1 or WP_006782704.1 or WP_006779624.1).
- ITP(3-) + Oxaloacetate → CO2 + IDP(3-) + Phosphoenolpyruvate in the cytosol. ITP oxaloacetate carboxy lyase adding ITP phosphoenolpyruvate forming, irreversible, encoded by HMPREF9473_RS09105 or WP_006779798.1.
- ATP + Oxaloacetate ⇌ ADP + CO2 + Phosphoenolpyruvate in the cytosol. phosphoenolpyruvate carboxykinase (EC 4.1.1.49), encoded by HMPREF9473_RS13820.
- Fumarate + Menaquinol 8 → Menaquinone 8 + Succinate in the cytosol. fumarate reductase (EC 1.3.99.1), encoded by (HMPREF9473_RS11315 or HMPREF9473_RS01885 or HMPREF9473_RS13830 or HMPREF9473_RS15930 or HMPREF9473_RS01900 or HMPREF9473_RS18540 or HMPREF9473_RS21790 or HMPREF9473_RS11695 or HMPREF9473_RS23365) and unknown genes.
- FAD + Succinate ⇌ FADH2 + Fumarate in the cytosol. succinate dehydrogenase (EC 1.3.5.2), encoded by HMPREF9473_RS11695 or HMPREF9473_RS23365 or HMPREF9473_RS21790 or HMPREF9473_RS18540 or HMPREF9473_RS01900 or HMPREF9473_RS15930 or HMPREF9473_RS11315 or HMPREF9473_RS13830 or HMPREF9473_RS01885.
- 2-Demethylmenaquinol 8 + Fumarate → 2-Demethylmenaquinone 8 + Succinate in the cytosol. fumarate reductase (EC 1.3.99.1), encoded by (HMPREF9473_RS11695 or HMPREF9473_RS23365 or HMPREF9473_RS21790 or HMPREF9473_RS18540 or HMPREF9473_RS01900 or HMPREF9473_RS15930 or HMPREF9473_RS11315 or HMPREF9473_RS01885 or HMPREF9473_RS13830) and unknown genes.
- Ubiquinone-8 + Succinate → Fumarate + Ubiquinol-8 in the cytosol. succinate dehydrogenase (irreversible) (EC 1.3.5.2), encoded by unknown genes and (HMPREF9473_RS21790 or HMPREF9473_RS18540 or HMPREF9473_RS01900 or HMPREF9473_RS15930 or HMPREF9473_RS11315 or HMPREF9473_RS01885 or HMPREF9473_RS13830 or HMPREF9473_RS23365 or HMPREF9473_RS11695) and unknown genes.
- Fumarate + Ubiquinol-8 → Ubiquinone-8 + Succinate in the cytosol. fumarate reductase (EC 1.3.99.1), no gene assigned.
- Fumarate + H2O ⇌ L-malate in the cytosol. Fumarase (EC 4.2.1.2), encoded by (HMPREF9473_RS00020 or HMPREF9473_RS00025) or (WP_006778062.1 or WP_006778063.1).

Genes: HMPREF9473_RS11315, HMPREF9473_RS01885, HMPREF9473_RS13830, HMPREF9473_RS15930, HMPREF9473_RS01900, HMPREF9473_RS18540, HMPREF9473_RS21790, HMPREF9473_RS11695, HMPREF9473_RS23365, HMPREF9473_RS00020, HMPREF9473_RS00025, WP_006778062.1, WP_006778063.1, WP_006779624.1, WP_006781343.1, WP_006782704.1, HMPREF9473_RS09105, WP_006779798.1, HMPREF9473_RS14015, HMPREF9473_RS04895, HMPREF9473_RS03385, WP_006778660.1, HMPREF9473_RS13820